One subsystem of SRR22360842_bin.8 (ParkinsonLab/Chicken_microbiome), a genome-scale metabolic model of an organism or community that the file does not name: 3 reactions and 3 genes.

- MTTL + O-Acetyl-L-homoserine => H+ + L-Methionine + Acetate in the cytosol. O-acetyl-L-homoserine:methanethiol 3-amino-3-carboxypropyltransferase (EC 2.5.1.49), encoded by k141_18529_303_1535 or k141_24565_654_1934.
- O-Acetyl-L-homoserine + H2S => Acetate + Homocysteine in the cytosol. O-acetyl-L-homoserine:hydrogen sulfide S-(3-amino-3-carboxypropyl)transferase (EC 2.5.1.49), encoded by k141_18529_303_1535 or k141_24565_654_1934.
- O-Acetyl-L-serine + H2S2O3 + trdrd => H+ + Acetate + L-Cysteine + Sulfite + trdox in the cytosol. O3-acetyl-L-serine:thiosulfate 2-amino-2-carboxyethyltransferase (reducing, L-cysteine-forming) (EC 2.5.1.49), encoded by k141_18529_303_1535 or k141_24565_654_1934 or k141_56126_1_804.

Genes: k141_18529_303_1535, k141_24565_654_1934, k141_56126_1_804

Subsystem: S-methyl-5-thio-alpha-D-ribose 1-phosphate degradation III